One subsystem of AGORA2 Haemophilus influenzae Rd KW20, a genome-scale metabolic model of Haemophilus influenzae Rd KW20, version 2.01: 10 reactions and 6 genes.
Reactions are grouped by the subsystem they have in other AGORA2 strains.

- ATP + NAD+ → ADP + H+ + NADP+ in the cytoplasm. NAD Kinase (EC 2.7.1.23), encoded by HI0072.
- dTTP + NAD+ → dTDP + H+ + NADP+ in the cytoplasm. NAD kinase (dTTP) (EC 2.7.1.23), encoded by HI0072.
- ATP + H+ + NMN → NAD+ + Diphosphate in the cytoplasm. nicotinamide-nucleotide adenylyltransferase (EC 2.7.7.1, 2.7.7.18), encoded by HI0763.
- ADP + H+ + NMN → ATP + N-Ribosylnicotinamide in the cytoplasm. NMN phosphatase (EC 3.1.3.2), encoded by HI0763.
- phosphate + N-Ribosylnicotinamide ⇌ H+ + Nicotinamide + alpha-D-Ribose 1-phosphate in the cytoplasm. Purine-Nucleoside Phosphorylase (EC 2.4.2.-, 2.4.2.1), encoded by HI0518.
- H+ + Nicotinate + alpha-D-Ribose 1-phosphate ⇌ Nicotinate D-ribonucleoside + phosphate in the cytoplasm. nucleotide phosphatase (EC 2.4.2.1), encoded by HI0518.
- NAD+ + NADPH ⇌ NADH + NADP+ in the cytoplasm. NAD(P) transhydrogenase (B-specific) (EC 1.6.1.1), encoded by HI1362 or HI1363.
- H+ + Nicotinate + 5-Phospho-alpha-D-ribose 1-diphosphate → Nicotinate D-ribonucleotide + Diphosphate in the cytoplasm. NAPRTase (EC 2.4.2.11), no gene assigned.
- 5,6-Dimethylbenzimidazole + Nicotinate D-ribonucleotide → N1-(5-Phospho-alpha-D-ribosyl)-5,6-dimethylbenzimidazole + H+ + Nicotinate in the cytoplasm. Nicotinate-nucleotide dimethylbenzimidazole phosphoribosyltransferase (EC 2.4.2.21), no gene assigned.
- H2O + Nicotinate D-ribonucleotide → Nicotinate D-ribonucleoside + phosphate in the cytoplasm. Nicotinate D-Ribonucleotide Phosphohydrolase (EC 3.1.3.-, 3.1.3.5), encoded by HI0206.

Subsystem: NAD metabolism